One subsystem of Sedimentibacter.8_gf (freiburgermsu/MSCommunity), a genome-scale metabolic model of an organism or community that the file does not name: 15 reactions and 11 genes.
The model file names no subsystems; reactions are grouped by the subsystem or pathway that their identifiers have in BiGG, VMH, KEGG or MetaCyc, so a group may be only a fragment of its pathway.

1. acetyl-CoA:L-serine O-acetyltransferase, EC 2.3.1.30
   Acetyl-CoA + L-Serine → CoA + O-Acetyl-L-serine  (cytosol)
   Genes: fde5fbd4507f68a2eabc92fb449d9965_701

2. O3-acetyl-L-serine:hydrogen-sulfide 2-amino-2-carboxyethyltransferase, EC 2.5.1.47, 2.5.1.65
   H2S + O-Acetyl-L-serine → Acetate + L-Cysteine  (cytosol)
   Genes: fde5fbd4507f68a2eabc92fb449d9965_436

3. L-Cysteine:2-oxoglutarate aminotransferase, EC 2.6.1.1, 2.6.1.3
   2-Oxoglutarate + L-Cysteine ⇌ L-Glutamate + Mercaptopyruvate  (cytosol)
   Genes: fde5fbd4507f68a2eabc92fb449d9965_225

4. L-Cysteate:2-oxoglutarate aminotransferase, EC 2.6.1.1
   2-Oxoglutarate + L-Cysteate ⇌ L-Glutamate + 3-Sulfopyruvate  (cytosol)
   Genes: fde5fbd4507f68a2eabc92fb449d9965_225

5. (R)-2-hydroxyacid:NAD+ oxidoreductase, EC 1.1.1.272, 1.1.1.337
   NAD + (2R)-3-Sulfolactate ⇌ NADH + H+ + 3-Sulfopyruvate  (cytosol)
   Genes: fde5fbd4507f68a2eabc92fb449d9965_683

6. ATP:S5-methyl-5-thio-D-ribose 1-phosphotransferase, EC 2.7.1.100
   ATP + 5-Methylthio-D-ribose → ADP + H+ + methylthioribose-1-phosphate  (cytosol)
   Genes: fde5fbd4507f68a2eabc92fb449d9965_1323

7. Succinyl-CoA:L-homoserine O-succinyltransferase, EC 2.3.1.46
   Succinyl-CoA + L-Homoserine → CoA + O-Succinyl-L-homoserine  (cytosol)
   Genes: fde5fbd4507f68a2eabc92fb449d9965_1379

8. S-Adenosyl-L-homocysteine hydrolase, EC 3.3.1.1
   H2O + S-Adenosyl-homocysteine → Homocysteine + Adenosine  (cytosol)

9. 5-Methyltetrahydrofolate:L-homocysteine S-methyltransferase, EC 2.1.1.13
   Homocysteine + 5-Methyltetrahydrofolate ⇌ L-Methionine + Tetrahydrofolate  (cytosol)
   Genes: fde5fbd4507f68a2eabc92fb449d9965_672

10. L-methionine:oxidized-thioredoxin S-oxidoreductase, EC 1.8.4.13, 1.8.4.14
   H2O + L-Methionine + trdox ⇌ L-Methionine S-oxide + trdrd  (cytosol)
   Genes: fde5fbd4507f68a2eabc92fb449d9965_1172

11. L-methionine methanethiol-lyase (deaminating;2-oxobutanoate-forming), EC 4.4.1.11
   H2O + L-Methionine ⇌ NH3 + 2-Oxobutyrate + MTTL  (cytosol)
   Genes: fde5fbd4507f68a2eabc92fb449d9965_554

12. ATP:L-methionine S-adenosyltransferase, EC 2.5.1.6
   H2O + ATP + L-Methionine → Phosphate + PPi + S-Adenosyl-L-methionine + H+  (cytosol)

13. S-adenosyl-L-methionine carboxy-lyase [(5-deoxy-5-adenosyl)(3-aminopropyl)methylsulfonium-forming], EC 4.1.1.50
   S-Adenosyl-L-methionine + H+ → CO2 + S-Adenosylmethioninamine  (cytosol)
   Genes: fde5fbd4507f68a2eabc92fb449d9965_52

14. S-Adenosylmethioninamine:putrescine 3-aminopropyltransferase, EC 2.5.1.16
   Putrescine + S-Adenosylmethioninamine → H+ + 5-Methylthioadenosine + Spermidine  (cytosol)
   Genes: fde5fbd4507f68a2eabc92fb449d9965_944

15. S-adenosyl-L-methionine methylthioadenosine-lyase (1-aminocyclopropane-1-carboxylate-forming), EC 4.4.1.14
   H+ + 5-Methylthioadenosine + 1-Aminocyclopropane-1-carboxylate → S-Adenosyl-L-methionine  (cytosol)

Subsystem: Cysteine and methionine metabolism